Pathway: Biosynthesis of secondary metabolites - Janibacter alittae (part 1 of 2)
KEGG pathway jai01110
Organism: Janibacter alittae (Prokaryotes > Bacteria > Actinomycetota > Janibacter)
Genes are placed on KEGG's reference pathway by orthology. The organism may not use every step.
Only part of this genome's gene assignments is listed here.
Class: Pathway map

## Valine/isoleucine biosynthesis, pyruvate => valine / 2-oxobutanoate => isoleucine (module M00019, complete in this genome)
1) Pyruvate <=> (S)-2-Acetolactate. (S)-2-Acetolactate + CO2 <=> 2 Pyruvate (R00226, EC 2.2.1.6). Catalysed by acetolactate synthase I/III small subunit: ilvN (V1351_04685).
2) (S)-2-Acetolactate <=> 3-Hydroxy-3-methyl-2-oxobutanoic acid (R05071, EC 1.1.1.86). Catalysed by ketol-acid reductoisomerase: ilvC (V1351_04690).
3) 3-Hydroxy-3-methyl-2-oxobutanoic acid <=> (R)-2,3-Dihydroxy-3-methylbutanoate. (R)-2,3-Dihydroxy-3-methylbutanoate + NADP+ <=> 3-Hydroxy-3-methyl-2-oxobutanoic acid + NADPH + H+ (R04440, EC 1.1.1.86). Catalysed by ketol-acid reductoisomerase: ilvC.
  Alternative to steps 2-3: (S)-2-Acetolactate => (R)-2,3-Dihydroxy-3-methylbutanoate. (R)-2,3-Dihydroxy-3-methylbutanoate + NADP+ <=> (S)-2-Acetolactate + NADPH + H+ (R04439, EC 1.1.1.86). Catalysed by ketol-acid reductoisomerase: ilvC.
4) (R)-2,3-Dihydroxy-3-methylbutanoate <=> 3-Methyl-2-oxobutanoic acid. (R)-2,3-Dihydroxy-3-methylbutanoate <=> 3-Methyl-2-oxobutanoic acid + H2O (R04441, EC 4.2.1.9). Catalysed by dihydroxy-acid dehydratase: ilvD (V1351_04700), ilvD (V1351_15345).
5) 3-Methyl-2-oxobutanoic acid <=> L-Valine. Reaction R01214.
6) New starting compound: 2-Oxobutanoate <=> (S)-2-Aceto-2-hydroxybutanoate. Pyruvate + 2-Oxobutanoate <=> (S)-2-Aceto-2-hydroxybutanoate + CO2 (R08648, EC 2.2.1.6). Catalysed by acetolactate synthase I/III small subunit: ilvN.
7) (S)-2-Aceto-2-hydroxybutanoate <=> (R)-3-Hydroxy-3-methyl-2-oxopentanoate (R05069, EC 1.1.1.86). Catalysed by ketol-acid reductoisomerase: ilvC.
8) (R)-3-Hydroxy-3-methyl-2-oxopentanoate <=> (R)-2,3-Dihydroxy-3-methylpentanoate. (R)-2,3-Dihydroxy-3-methylpentanoate + NADP+ <=> (R)-3-Hydroxy-3-methyl-2-oxopentanoate + NADPH + H+ (R05068, EC 1.1.1.86). Catalysed by ketol-acid reductoisomerase: ilvC.
9) (R)-2,3-Dihydroxy-3-methylpentanoate <=> (S)-3-Methyl-2-oxopentanoic acid. (R)-2,3-Dihydroxy-3-methylpentanoate <=> (S)-3-Methyl-2-oxopentanoic acid + H2O (R05070, EC 4.2.1.9). Catalysed by dihydroxy-acid dehydratase: ilvD.
10) (S)-3-Methyl-2-oxopentanoic acid <=> L-Isoleucine. Reaction R02199.

## Histidine biosynthesis, PRPP => histidine (module M00026, complete in this genome)
1) 5-Phospho-alpha-D-ribose 1-diphosphate <=> 1-(5-Phospho-D-ribosyl)-ATP. 1-(5-Phospho-D-ribosyl)-ATP + Diphosphate <=> ATP + 5-Phospho-alpha-D-ribose 1-diphosphate (R01071, EC 2.4.2.17). Catalysed by ATP phosphoribosyltransferase: hisG (V1351_08905).
2) 1-(5-Phospho-D-ribosyl)-ATP <=> Phosphoribosyl-AMP. Reaction R04035.
3) Phosphoribosyl-AMP <=> 5-(5-Phospho-D-ribosylaminoformimino)-1-(5-phosphoribosyl)-imidazole-4-carboxamide. Phosphoribosyl-AMP + H2O <=> 5-(5-Phospho-D-ribosylaminoformimino)-1-(5-phosphoribosyl)-imidazole-4-carboxamide (R04037, EC 3.5.4.19). Catalysed by phosphoribosyl-AMP cyclohydrolase: hisI (V1351_08875).
4) 5-(5-Phospho-D-ribosylaminoformimino)-1-(5-phosphoribosyl)-imidazole-4-carboxamide <=> N-(5'-Phospho-D-1'-ribulosylformimino)-5-amino-1-(5''-phospho-D-ribosyl)-4-imidazolecarboxamide. Reaction R04640.
5) N-(5'-Phospho-D-1'-ribulosylformimino)-5-amino-1-(5''-phospho-D-ribosyl)-4-imidazolecarboxamide <=> D-erythro-1-(Imidazol-4-yl)glycerol 3-phosphate. N-(5'-Phospho-D-1'-ribulosylformimino)-5-amino-1-(5''-phospho-D-ribosyl)-4-imidazolecarboxamide + L-Glutamine <=> D-erythro-1-(Imidazol-4-yl)glycerol 3-phosphate + 1-(5'-Phosphoribosyl)-5-amino-4-imidazolecarboxamide + L-Glutamate (R04558, EC 4.3.2.10). Catalysed by imidazole glycerol-phosphate synthase subunit HisF: hisF (V1351_08885); imidazole glycerol-phosphate synthase subunit HisH: hisH (V1351_09575).
6) D-erythro-1-(Imidazol-4-yl)glycerol 3-phosphate <=> 3-(Imidazol-4-yl)-2-oxopropyl phosphate. D-erythro-1-(Imidazol-4-yl)glycerol 3-phosphate <=> 3-(Imidazol-4-yl)-2-oxopropyl phosphate + H2O (R03457, EC 4.2.1.19). Catalysed by imidazoleglycerol-phosphate dehydratase: hisB (V1351_09585).
7) 3-(Imidazol-4-yl)-2-oxopropyl phosphate <=> L-Histidinol phosphate. L-Histidinol phosphate + 2-Oxoglutarate <=> 3-(Imidazol-4-yl)-2-oxopropyl phosphate + L-Glutamate (R03243, EC 2.6.1.9). Catalysed by histidinol-phosphate aminotransferase: V1351_09590.
8) L-Histidinol phosphate <=> L-Histidinol. L-Histidinol phosphate + H2O <=> L-Histidinol + Orthophosphate (R03013, EC 3.1.3.15). Catalysed by histidinol-phosphatase: hisN (V1351_03920).
9) L-Histidinol <=> L-Histidinal. L-Histidinol + NAD+ <=> L-Histidinal + NADH + H+ (R03012, EC 1.1.1.23). Catalysed by histidinol dehydrogenase: hisD (V1351_09595).
10) L-Histidinal <=> L-Histidine. L-Histidinal + H2O + NAD+ <=> L-Histidine + NADH + H+ (R01163, EC 1.1.1.23). Catalysed by histidinol dehydrogenase: hisD.

## Pantothenate biosynthesis, valine/L-aspartate => pantothenate (module M00119, complete in this genome)
1) L-Valine <=> 3-Methyl-2-oxobutanoic acid. Reaction R01214.
2) 3-Methyl-2-oxobutanoic acid <=> 2-Dehydropantoate. 5,10-Methylenetetrahydrofolate + 3-Methyl-2-oxobutanoic acid + H2O <=> Tetrahydrofolate + 2-Dehydropantoate (R01226, EC 2.1.2.11). Catalysed by 3-methyl-2-oxobutanoate hydroxymethyltransferase: panB (V1351_09615).
3) 2-Dehydropantoate <=> (R)-Pantoate. Reaction R02472.
4) New starting compound: L-Aspartate <=> beta-Alanine. L-Aspartate <=> beta-Alanine + CO2 (R00489, EC 4.1.1.11). Catalysed by aspartate 1-decarboxylase: panD (V1351_12750).
5) (R)-Pantoate + beta-Alanine <=> Pantothenate. ATP + (R)-Pantoate + beta-Alanine <=> AMP + Diphosphate + Pantothenate (R02473, EC 6.3.2.1). Catalysed by pantoate--beta-alanine ligase: panC (V1351_12755).

## Leucine biosynthesis, 2-oxoisovalerate => 2-oxoisocaproate (module M00432, complete in this genome)
1) 3-Methyl-2-oxobutanoic acid + Acetyl-CoA <=> alpha-Isopropylmalate. alpha-Isopropylmalate + CoA <=> Acetyl-CoA + 3-Methyl-2-oxobutanoic acid + H2O (R01213, EC 2.3.3.13). Catalysed by 2-isopropylmalate synthase: cimA (V1351_04730), leuA (V1351_09920).
2) alpha-Isopropylmalate <=> (2R,3S)-3-Isopropylmalate. Reaction R03968 then R04001.
3) (2R,3S)-3-Isopropylmalate => 4-Methyl-2-oxopentanoate. (2R,3S)-3-Isopropylmalate + NAD+ <=> (2S)-2-Isopropyl-3-oxosuccinate + NADH + H+ (R04426, EC 1.1.1.85). Catalysed by 3-isopropylmalate dehydrogenase: V1351_04715. Then: 4-Methyl-2-oxopentanoate + CO2 <=> (2S)-2-Isopropyl-3-oxosuccinate (R01652). Non-enzymatic.

## C5 isoprenoid biosynthesis, non-mevalonate pathway (module M00096, partly present)
1) D-Glyceraldehyde 3-phosphate + Pyruvate <=> 1-Deoxy-D-xylulose 5-phosphate. Pyruvate + D-Glyceraldehyde 3-phosphate <=> 1-Deoxy-D-xylulose 5-phosphate + CO2 (R05636, EC 2.2.1.7). Catalysed by 1-deoxy-D-xylulose-5-phosphate synthase: dxs (V1351_07085).
2) 1-Deoxy-D-xylulose 5-phosphate <=> 2-C-Methyl-D-erythritol 4-phosphate. 2-C-Methyl-D-erythritol 4-phosphate + NADP+ <=> 1-Deoxy-D-xylulose 5-phosphate + NADPH + H+ (R05688, EC 1.1.1.267). Catalysed by 1-deoxy-D-xylulose-5-phosphate reductoisomerase: dxr (V1351_05190).
3) 2-C-Methyl-D-erythritol 4-phosphate <=> 4-(Cytidine 5'-diphospho)-2-C-methyl-D-erythritol. 2-C-Methyl-D-erythritol 4-phosphate + CTP <=> 4-(Cytidine 5'-diphospho)-2-C-methyl-D-erythritol + Diphosphate (R05633, EC 2.7.7.60). Catalysed by 2-C-methyl-D-erythritol 4-phosphate cytidylyltransferase: ispD (V1351_01290).
4) 4-(Cytidine 5'-diphospho)-2-C-methyl-D-erythritol <=> 2-Phospho-4-(cytidine 5'-diphospho)-2-C-methyl-D-erythritol. 4-(Cytidine 5'-diphospho)-2-C-methyl-D-erythritol + ATP <=> 2-Phospho-4-(cytidine 5'-diphospho)-2-C-methyl-D-erythritol + ADP (R05634, EC 2.7.1.148). Catalysed by 4-diphosphocytidyl-2-C-methyl-D-erythritol kinase: V1351_12450.
5) 2-Phospho-4-(cytidine 5'-diphospho)-2-C-methyl-D-erythritol <=> 2-C-Methyl-D-erythritol 2,4-cyclodiphosphate. 2-Phospho-4-(cytidine 5'-diphospho)-2-C-methyl-D-erythritol <=> 2-C-Methyl-D-erythritol 2,4-cyclodiphosphate + CMP (R05637, EC 4.6.1.12). Catalysed by 2-C-methyl-D-erythritol 2,4-cyclodiphosphate synthase: ispF (V1351_01300).
6) 2-C-Methyl-D-erythritol 2,4-cyclodiphosphate <=> 1-Hydroxy-2-methyl-2-butenyl 4-diphosphate. 2-C-Methyl-D-erythritol 2,4-cyclodiphosphate + 2 Reduced ferredoxin <=> 1-Hydroxy-2-methyl-2-butenyl 4-diphosphate + H2O + 2 Oxidized ferredoxin (R08689, EC 1.17.7.1). Catalysed by (E)-4-hydroxy-3-methylbut-2-enyl-diphosphate synthase: ispG (V1351_05200). Alternatively: 1-Hydroxy-2-methyl-2-butenyl 4-diphosphate + H2O + Oxidized flavodoxin <=> 2-C-Methyl-D-erythritol 2,4-cyclodiphosphate + Reduced flavodoxin (R10859, EC 1.17.7.3). Catalysed by (E)-4-hydroxy-3-methylbut-2-enyl-diphosphate synthase: ispG.
7) 1-Hydroxy-2-methyl-2-butenyl 4-diphosphate <=> Isopentenyl diphosphate. Reaction R05884.
8) Isopentenyl diphosphate <=> Dimethylallyl diphosphate. Reaction R01123.

## Lysine biosynthesis, DAP aminotransferase pathway, aspartate => lysine (module M00527, partly present)
1) L-Aspartate <=> 4-Phospho-L-aspartate. ATP + L-Aspartate <=> ADP + 4-Phospho-L-aspartate (R00480, EC 2.7.2.4). Catalysed by aspartate kinase: V1351_13295.
2) 4-Phospho-L-aspartate <=> L-Aspartate 4-semialdehyde. Reaction R02291.
3) L-Aspartate 4-semialdehyde <=> (2S,4S)-4-Hydroxy-2,3,4,5-tetrahydrodipicolinate. L-Aspartate 4-semialdehyde + Pyruvate <=> (2S,4S)-4-Hydroxy-2,3,4,5-tetrahydrodipicolinate + H2O (R10147, EC 4.3.3.7). Catalysed by 4-hydroxy-tetrahydrodipicolinate synthase: dapA (V1351_10350).
4) (2S,4S)-4-Hydroxy-2,3,4,5-tetrahydrodipicolinate <=> 2,3,4,5-Tetrahydrodipicolinate. 2,3,4,5-Tetrahydrodipicolinate + NAD+ + H2O <=> (2S,4S)-4-Hydroxy-2,3,4,5-tetrahydrodipicolinate + NADH + H+ (R04198, EC 1.17.1.8). Catalysed by 4-hydroxy-tetrahydrodipicolinate reductase: dapB (V1351_10410). Alternatively: 2,3,4,5-Tetrahydrodipicolinate + NADP+ + H2O <=> (2S,4S)-4-Hydroxy-2,3,4,5-tetrahydrodipicolinate + NADPH + H+ (R04199, EC 1.17.1.8). Catalysed by 4-hydroxy-tetrahydrodipicolinate reductase: dapB.
5) 2,3,4,5-Tetrahydrodipicolinate <=> LL-2,6-Diaminoheptanedioate. Reaction R07613.
6) LL-2,6-Diaminoheptanedioate <=> meso-2,6-Diaminoheptanedioate (R02735, EC 5.1.1.7). Catalysed by diaminopimelate epimerase: dapF (V1351_10165).
7) meso-2,6-Diaminoheptanedioate <=> L-Lysine. meso-2,6-Diaminoheptanedioate <=> L-Lysine + CO2 (R00451, EC 4.1.1.20). Catalysed by diaminopimelate decarboxylase: lysA (V1351_04190).

## Heme biosynthesis, plants and bacteria, glutamate => heme (module M00121, partly present)
1) L-Glutamate <=> L-Glutamyl-tRNA(Glu). tRNA(Glu) + L-Glutamate + ATP <=> L-Glutamyl-tRNA(Glu) + Diphosphate + AMP (R05578, EC 6.1.1.17). Catalysed by glutamyl-tRNA synthetase: gltX (V1351_04770).
2) L-Glutamyl-tRNA(Glu) <=> (S)-4-Amino-5-oxopentanoate. Reaction R04109.
3) (S)-4-Amino-5-oxopentanoate <=> 5-Aminolevulinate. 5-Aminolevulinate <=> (S)-4-Amino-5-oxopentanoate (R02272, EC 5.4.3.8). Catalysed by glutamate-1-semialdehyde 2,1-aminomutase: hemL (V1351_12510).
4) 5-Aminolevulinate <=> Porphobilinogen. 2 5-Aminolevulinate <=> Porphobilinogen + 2 H2O (R00036, EC 4.2.1.24). Catalysed by porphobilinogen synthase: hemB (V1351_12520).
5) Porphobilinogen <=> Hydroxymethylbilane. 4 Porphobilinogen + H2O <=> Hydroxymethylbilane + 4 Ammonia (R00084, EC 2.5.1.61). Catalysed by hydroxymethylbilane synthase: hemC (V1351_12530).
6) Hydroxymethylbilane <=> Uroporphyrinogen III. Reaction R03165.
7) Uroporphyrinogen III <=> Coproporphyrinogen III. Uroporphyrinogen III <=> Coproporphyrinogen III + 4 CO2 (R03197, EC 4.1.1.37). Catalysed by uroporphyrinogen decarboxylase: hemE (V1351_07125).
8) Coproporphyrinogen III <=> Protoporphyrinogen IX. Reaction R03220 or R06895.
9) Protoporphyrinogen IX <=> Protoporphyrin. Protoporphyrinogen IX + 3 Oxygen <=> Protoporphyrin + 3 Hydrogen peroxide (R03222, EC 1.3.3.4). Catalysed by protoporphyrinogen/coproporphyrinogen III oxidase: hemG (V1351_07130).
10) Protoporphyrin <=> Heme. Reaction R00310.

## Siroheme biosynthesis, glutamyl-tRNA => siroheme (module M00846, partly present)
1) L-Glutamyl-tRNA(Glu) <=> (S)-4-Amino-5-oxopentanoate. Reaction R04109.
2) (S)-4-Amino-5-oxopentanoate <=> 5-Aminolevulinate. Reaction R02272 (hemL), as in step 3 of module M00121.
3) 5-Aminolevulinate <=> Porphobilinogen. Reaction R00036 (hemB), as in step 4 of module M00121.
4) Porphobilinogen <=> Hydroxymethylbilane. Reaction R00084 (hemC), as in step 5 of module M00121.
5) Hydroxymethylbilane <=> Uroporphyrinogen III. Reaction R03165.
6) Uroporphyrinogen III <=> Precorrin 2. 2 S-Adenosyl-L-methionine + Uroporphyrinogen III <=> 2 S-Adenosyl-L-homocysteine + Precorrin 2 (R03194, EC 2.1.1.107). Catalysed by uroporphyrin-III C-methyltransferase / precorrin-2 dehydrogenase / sirohydrochlorin ferrochelatase: cobA (V1351_05265).
7) Precorrin 2 <=> Sirohydrochlorin. Precorrin 2 + NAD+ <=> Sirohydrochlorin + NADH + H+ (R03947, EC 1.3.1.76). Catalysed by uroporphyrin-III C-methyltransferase / precorrin-2 dehydrogenase / sirohydrochlorin ferrochelatase: cobA.
8) Sirohydrochlorin <=> Siroheme. Siroheme + 2 H+ <=> Fe2+ + Sirohydrochlorin (R02864, EC 4.99.1.4). Catalysed by uroporphyrin-III C-methyltransferase / precorrin-2 dehydrogenase / sirohydrochlorin ferrochelatase: cobA.

## Ornithine-ammonia cycle (module M00978, partly present)
1) Ammonia <=> L-Glutamine. ATP + L-Glutamate + Ammonia <=> ADP + Orthophosphate + L-Glutamine (R00253, EC 6.3.1.2). Catalysed by glutamine synthetase: glnA (V1351_06580), glnA (V1351_09605).
2) L-Glutamine <=> Carbamoyl phosphate. 2 ATP + L-Glutamine + HCO3- + H2O <=> 2 ADP + Orthophosphate + L-Glutamate + Carbamoyl phosphate (R00575, EC 6.3.5.5). Catalysed by carbamoyl-phosphate synthase large subunit: carB (V1351_08980); carbamoyl-phosphate synthase small subunit: carA (V1351_08985).
3) Carbamoyl phosphate <=> L-Citrulline. Carbamoyl phosphate + L-Ornithine <=> Orthophosphate + L-Citrulline (R01398, EC 2.1.3.3). Catalysed by ornithine carbamoyltransferase: argF (V1351_09485).
4) L-Citrulline <=> N-(L-Arginino)succinate. ATP + L-Citrulline + L-Aspartate <=> AMP + Diphosphate + N-(L-Arginino)succinate (R01954, EC 6.3.4.5). Catalysed by argininosuccinate synthase: argG (V1351_09740).
5) N-(L-Arginino)succinate <=> L-Arginine. N-(L-Arginino)succinate <=> Fumarate + L-Arginine (R01086, EC 4.3.2.1). Catalysed by argininosuccinate lyase: argH (V1351_09475).
6) L-Arginine <=> CO2 + Ammonia. Reaction R13308.

## Threonine biosynthesis, aspartate => homoserine => threonine (module M00018, partly present)
1) L-Aspartate <=> 4-Phospho-L-aspartate. Reaction R00480 (V1351_13295), as in step 1 of module M00527.
2) 4-Phospho-L-aspartate <=> L-Aspartate 4-semialdehyde. Reaction R02291.
3) L-Aspartate 4-semialdehyde <=> L-Homoserine. Reaction R01773 or R01775.
4) L-Homoserine <=> O-Phospho-L-homoserine. ATP + L-Homoserine <=> ADP + O-Phospho-L-homoserine (R01771, EC 2.7.1.39). Catalysed by homoserine kinase: thrB (V1351_04205).
5) O-Phospho-L-homoserine <=> L-Threonine. O-Phospho-L-homoserine + H2O <=> L-Threonine + Orthophosphate (R01466, EC 4.2.3.1). Catalysed by threonine synthase: thrC (V1351_04200).

## Trehalose biosynthesis, D-glucose-1P => trehalose (module M00565, partly present)
1) D-Glucose 1-phosphate <=> ADP-glucose. ATP + D-Glucose 1-phosphate <=> Diphosphate + ADP-glucose (R00948, EC 2.7.7.27). Catalysed by glucose-1-phosphate adenylyltransferase: glgC (V1351_08420).
2) ADP-glucose <=> Amylose. Reaction R02421.
3) Amylose <=> Starch (R02110, EC 2.4.1.18). Catalysed by 1,4-alpha-glucan branching enzyme: glgB (V1351_04450).
4) Starch <=> Maltodextrin. Starch + n H2O <=> (n+1) Maltodextrin (R11261, EC 3.2.1.68). Catalysed by isoamylase: glgX (V1351_04475).
5) Maltodextrin <=> 1-alpha-D-[(1->4)-alpha-D-Glucosyl](n-1)-alpha-D-glucopyranoside. Reaction R01824.
6) 1-alpha-D-[(1->4)-alpha-D-Glucosyl](n-1)-alpha-D-glucopyranoside <=> alpha,alpha-Trehalose. Reaction R11256.

## Further reactions
  Acetyl-CoA <=> Acetoacetyl-CoA. 2 Acetyl-CoA <=> CoA + Acetoacetyl-CoA (R00238, EC 2.3.1.9). Catalysed by acetyl-CoA C-acetyltransferase: V1351_04385, V1351_07770.
  Isochorismate <=> 2-Succinyl-5-enolpyruvyl-6-hydroxy-3-cyclohexene-1-carboxylate. Isochorismate + 2-Oxoglutarate <=> 2-Succinyl-5-enolpyruvyl-6-hydroxy-3-cyclohexene-1-carboxylate + CO2 (R08165, EC 2.2.1.9). Catalysed by 2-succinyl-5-enolpyruvyl-6-hydroxy-3-cyclohexene-1-carboxylate synthase: menD (V1351_02215).
  (1R,6R)-6-Hydroxy-2-succinylcyclohexa-2,4-diene-1-carboxylate <=> 2-Succinylbenzoate. 2-Succinylbenzoate + H2O <=> (1R,6R)-6-Hydroxy-2-succinylcyclohexa-2,4-diene-1-carboxylate (R04031, EC 4.2.1.113). Catalysed by o-succinylbenzoate synthase: V1351_02200.
  2-Succinylbenzoate <=> 2-Succinylbenzoyl-CoA. ATP + 2-Succinylbenzoate + CoA <=> AMP + Diphosphate + 2-Succinylbenzoyl-CoA (R04030, EC 6.2.1.26). Catalysed by o-succinylbenzoate---CoA ligase: menE (V1351_02155).
  Glycine <=> L-Serine. 5,10-Methylenetetrahydrofolate + Glycine + H2O <=> Tetrahydrofolate + L-Serine (R00945, EC 2.1.2.1). Catalysed by glycine hydroxymethyltransferase: glyA (V1351_04260).
  Glycine <=> Ammonia. Glycine + Tetrahydrofolate + NAD+ <=> 5,10-Methylenetetrahydrofolate + Ammonia + CO2 + NADH + H+ (R01221, EC 1.4.1.27). Catalysed by glycine cleavage system P protein (glycine dehydrogenase): gcvP (V1351_08045); dihydrolipoyl dehydrogenase: lpdA (V1351_06640), lpdA (V1351_10475); glycine cleavage system T protein (aminomethyltransferase): gcvT (V1351_06650); glycine cleavage system H protein: gcvH (V1351_08020).
  2,5-Diamino-6-(5-phospho-D-ribosylamino)pyrimidin-4(3H)-one <=> 5-Amino-6-(5'-phosphoribosylamino)uracil. 2,5-Diamino-6-(5-phospho-D-ribosylamino)pyrimidin-4(3H)-one + H2O <=> 5-Amino-6-(5'-phosphoribosylamino)uracil + Ammonia (R03459, EC 3.5.4.26). Catalysed by diaminohydroxyphosphoribosylaminopyrimidine deaminase / 5-amino-6-(5-phosphoribosylamino)uracil reductase: ribD (V1351_11950).
  5-Amino-6-(5'-phosphoribosylamino)uracil <=> 5-Amino-6-(5'-phospho-D-ribitylamino)uracil. 5-Amino-6-(5'-phospho-D-ribitylamino)uracil + NADP+ <=> 5-Amino-6-(5'-phosphoribosylamino)uracil + NADPH + H+ (R03458, EC 1.1.1.193). Catalysed by diaminohydroxyphosphoribosylaminopyrimidine deaminase / 5-amino-6-(5-phosphoribosylamino)uracil reductase: ribD.
  5-Amino-6-(1-D-ribitylamino)uracil + L-3,4-Dihydroxybutan-2-one 4-phosphate <=> 6,7-Dimethyl-8-(D-ribityl)lumazine. 5-Amino-6-(1-D-ribitylamino)uracil + L-3,4-Dihydroxybutan-2-one 4-phosphate <=> 6,7-Dimethyl-8-(D-ribityl)lumazine + 2 H2O + Orthophosphate (R04457, EC 2.5.1.78). Catalysed by 6,7-dimethyl-8-ribityllumazine synthase: ribH (V1351_11935).
  D-Fructose 6-phosphate <=> D-Mannose 6-phosphate. D-Mannose 6-phosphate <=> D-Fructose 6-phosphate (R00772, EC 5.3.1.8). Catalysed by mannose-6-phosphate isomerase: V1351_01240.
  D-Mannose 6-phosphate <=> D-Mannose 1-phosphate (R01818, EC 5.4.2.8). Catalysed by phosphomannomutase: V1351_11760.
  Anthranilate <=> Anthraniloyl-CoA. ATP + Anthranilate + CoA <=> AMP + Diphosphate + Anthraniloyl-CoA (R00982, EC 6.2.1.32). Catalysed by 2-aminobenzoate-CoA ligase: V1351_03685.
  Indoleglycerol phosphate <=> Indole. Indoleglycerol phosphate <=> Indole + D-Glyceraldehyde 3-phosphate (R02340, EC 4.2.1.20). Catalysed by tryptophan synthase alpha chain: trpA (V1351_08850); tryptophan synthase beta chain: trpB (V1351_08855).
  L-Methionine <=> S-Adenosyl-L-methionine. Orthophosphate + Diphosphate + S-Adenosyl-L-methionine <=> ATP + L-Methionine + H2O (R00177, EC 2.5.1.6). Catalysed by S-adenosylmethionine synthetase: metK (V1351_08940).
  2-Dehydro-3-deoxy-D-arabino-heptonate 7-phosphate <=> 3-Dehydroquinate. 2-Dehydro-3-deoxy-D-arabino-heptonate 7-phosphate <=> 3-Dehydroquinate + Orthophosphate (R03083, EC 4.2.3.4). Catalysed by 3-dehydroquinate synthase: aroB (V1351_09050).
  3-Dehydroquinate <=> 3-Dehydroshikimate. 3-Dehydroquinate <=> 3-Dehydroshikimate + H2O (R03084, EC 4.2.1.10). Catalysed by 3-dehydroquinate dehydratase II: aroQ (V1351_13555).
  Shikimate 3-phosphate <=> 5-O-(1-Carboxyvinyl)-3-phosphoshikimate. Phosphoenolpyruvate + Shikimate 3-phosphate <=> Orthophosphate + 5-O-(1-Carboxyvinyl)-3-phosphoshikimate (R03460, EC 2.5.1.19). Catalysed by 3-phosphoshikimate 1-carboxyvinyltransferase: aroA (V1351_03930).
  5-O-(1-Carboxyvinyl)-3-phosphoshikimate <=> Chorismate. 5-O-(1-Carboxyvinyl)-3-phosphoshikimate <=> Chorismate + Orthophosphate (R01714, EC 4.2.3.5). Catalysed by chorismate synthase: aroC (V1351_09060).
  L-Serine <=> O-Acetyl-L-serine. L-Serine + Acetyl-CoA <=> O-Acetyl-L-serine + CoA (R00586, EC 2.3.1.30). Catalysed by serine O-acetyltransferase: cysE (V1351_13565).
  1-(2-Carboxyphenylamino)-1-deoxy-D-ribulose 5-phosphate <=> Indoleglycerol phosphate. 1-(2-Carboxyphenylamino)-1-deoxy-D-ribulose 5-phosphate <=> Indoleglycerol phosphate + CO2 + H2O (R03508, EC 4.1.1.48). Catalysed by indole-3-glycerol phosphate synthase: trpC (V1351_08860).
